Galactose metabolism in Homo sapiens
Subsystem of ecModel (SysBioChalmers/EnzymeConstrained_humanModels), a genome-scale metabolic model of Homo sapiens. It holds 50 reactions and 21 genes.

1. (arm) (arm_HMR_4303)
   H2O + sucrose → pmet_HMR_4303  (extracellular)
   Genes: GAA or GANC

2. (No1) (HMR_4303No1)
   3.2873e-07 prot_P10253 + pmet_HMR_4303 → fructose + glucose  (extracellular)
   Genes: GAA

3. (No2) (HMR_4303No2)
   3.2873e-07 prot_Q8TET4 + pmet_HMR_4303 → fructose + glucose  (extracellular)
   Genes: GANC

4. (arm) (arm_HMR_4416)
   galactosylglycerol + H2O → pmet_HMR_4416  (extracellular)
   Genes: GLA or GLB1 or RPL36A

5. (No1) (HMR_4416No1)
   pmet_HMR_4416 + 2.7778e-11 prot_P06280 → galactose + glycerol  (extracellular)
   Genes: GLA

6. (No2) (HMR_4416No2)
   pmet_HMR_4416 + 1.9069e-06 prot_P16278 → galactose + glycerol  (extracellular)
   Genes: GLB1

7. (No3) (HMR_4416No3)
   pmet_HMR_4416 + 2.7778e-11 prot_P83881 → galactose + glycerol  (extracellular)
   Genes: RPL36A

8. (arm) (arm_HMR_7674)
   glucose + UDP-galactose → pmet_HMR_7674  (Golgi apparatus)
   Genes: B4GALT1 or B4GALT2

9. (No1) (HMR_7674No1)
   pmet_HMR_7674 [Golgi apparatus] + 5.4616e-08 prot_P15291 [extracellular] → H+ [Golgi apparatus] + lactose [Golgi apparatus] + UDP [Golgi apparatus]
   Genes: B4GALT1

10. (No2) (HMR_7674No2)
   pmet_HMR_7674 [Golgi apparatus] + 5.4616e-08 prot_O60909 [extracellular] → H+ [Golgi apparatus] + lactose [Golgi apparatus] + UDP [Golgi apparatus]
   Genes: B4GALT2

11. (No1) (HMR_8761No1)
   ATP [cytosol] + D-tagatose [cytosol] + 2.5025e-05 prot_P50053 [extracellular] → ADP [cytosol] + D-tagatose-6-phosphate [cytosol] + H+ [cytosol]
   Genes: KHK

12. (arm) (arm_HMR_4775)
   D-tagatose-6-phosphate + ITP → pmet_HMR_4775  (cytosol)
   Genes: PFKP or PFKL or PFKM

13. (No1) (HMR_4775No1)
   7.7809e-07 prot_Q01813 [extracellular] + pmet_HMR_4775 [cytosol] → H+ [cytosol] + IDP [cytosol] + tagatose-1,6-bisphosphate [cytosol]
   Genes: PFKP

14. (reversible) (arm) (arm_HMR_4775_REV)
   H+ + IDP + tagatose-1,6-bisphosphate → pmet_HMR_4775_REV  (cytosol)
   Genes: PFKP or PFKL or PFKM

15. (reversible) (No1) (HMR_4775_REVNo1)
   7.7809e-07 prot_Q01813 [extracellular] + pmet_HMR_4775_REV [cytosol] → D-tagatose-6-phosphate [cytosol] + ITP [cytosol]
   Genes: PFKP

16. (arm) (arm_HMR_8762)
   D-tagatose-6-phosphate → pmet_HMR_8762  (cytosol)
   Genes: ALDOC or ALDOA or LOC112694756

17. (No1) (HMR_8762No1)
   4.6529e-06 prot_P09972 [extracellular] + pmet_HMR_8762 [cytosol] → DHAP [cytosol] + glyceraldehyde [cytosol]
   Genes: ALDOC

18. (reversible) (arm) (arm_HMR_8762_REV)
   DHAP + glyceraldehyde → pmet_HMR_8762_REV  (cytosol)
   Genes: ALDOC or ALDOA or LOC112694756

19. (reversible) (No1) (HMR_8762_REVNo1)
   4.6529e-06 prot_P09972 [extracellular] + pmet_HMR_8762_REV [cytosol] → D-tagatose-6-phosphate [cytosol]
   Genes: ALDOC

20. (reversible) (arm) (arm_HMR_4774_REV)
   CTP + D-tagatose-6-phosphate → pmet_HMR_4774_REV  (cytosol)
   Genes: PFKP or PFKL or PFKM

21. (reversible) (No1) (HMR_4774_REVNo1)
   7.7809e-07 prot_Q01813 [extracellular] + pmet_HMR_4774_REV [cytosol] → CDP [cytosol] + H+ [cytosol] + tagatose-1,6-bisphosphate [cytosol]
   Genes: PFKP

22. (arm) (arm_HMR_4774)
   CDP + H+ + tagatose-1,6-bisphosphate → pmet_HMR_4774  (cytosol)
   Genes: PFKP or PFKL or PFKM

23. (No1) (HMR_4774No1)
   7.7809e-07 prot_Q01813 [extracellular] + pmet_HMR_4774 [cytosol] → CTP [cytosol] + D-tagatose-6-phosphate [cytosol]
   Genes: PFKP

24. (No2) (HMR_4774No2)
   7.7809e-07 prot_P17858 [extracellular] + pmet_HMR_4774 [cytosol] → CTP [cytosol] + D-tagatose-6-phosphate [cytosol]
   Genes: PFKL

25. (No3) (HMR_4774No3)
   7.7809e-07 prot_P08237 [extracellular] + pmet_HMR_4774 [cytosol] → CTP [cytosol] + D-tagatose-6-phosphate [cytosol]
   Genes: PFKM

26. (reversible) (No2) (HMR_4774_REVNo2)
   7.7809e-07 prot_P17858 [extracellular] + pmet_HMR_4774_REV [cytosol] → CDP [cytosol] + H+ [cytosol] + tagatose-1,6-bisphosphate [cytosol]
   Genes: PFKL

27. (reversible) (No3) (HMR_4774_REVNo3)
   7.7809e-07 prot_P08237 [extracellular] + pmet_HMR_4774_REV [cytosol] → CDP [cytosol] + H+ [cytosol] + tagatose-1,6-bisphosphate [cytosol]
   Genes: PFKM

28. (reversible) (No2) (HMR_8762_REVNo2)
   4.6529e-06 prot_P04075 [extracellular] + pmet_HMR_8762_REV [cytosol] → D-tagatose-6-phosphate [cytosol]
   Genes: ALDOA

29. (No2) (HMR_8762No2)
   4.6529e-06 prot_P04075 [extracellular] + pmet_HMR_8762 [cytosol] → DHAP [cytosol] + glyceraldehyde [cytosol]
   Genes: ALDOA

30. (reversible) (No2) (HMR_4775_REVNo2)
   7.7809e-07 prot_P17858 [extracellular] + pmet_HMR_4775_REV [cytosol] → D-tagatose-6-phosphate [cytosol] + ITP [cytosol]
   Genes: PFKL

31. (reversible) (No3) (HMR_4775_REVNo3)
   7.7809e-07 prot_P08237 [extracellular] + pmet_HMR_4775_REV [cytosol] → D-tagatose-6-phosphate [cytosol] + ITP [cytosol]
   Genes: PFKM

32. (No2) (HMR_4775No2)
   7.7809e-07 prot_P17858 [extracellular] + pmet_HMR_4775 [cytosol] → H+ [cytosol] + IDP [cytosol] + tagatose-1,6-bisphosphate [cytosol]
   Genes: PFKL

33. (No3) (HMR_4775No3)
   7.7809e-07 prot_P08237 [extracellular] + pmet_HMR_4775 [cytosol] → H+ [cytosol] + IDP [cytosol] + tagatose-1,6-bisphosphate [cytosol]
   Genes: PFKM

34. Ketohexokinase (D-Tagatose) (No1) (KHK3No1)
   ATP [cytosol] + D-tagatose [cytosol] + 2.5025e-05 prot_P50053 [extracellular] → ADP [cytosol] + H+ [cytosol] + D-Tagatose 1-Phosphate [cytosol]
   Genes: KHK

35. (No1) (HMR_3944No1)
   glucose-1-phosphate [cytosol] + H+ [cytosol] + UTP [cytosol] + 2.9728e-06 prot_Q16851 [extracellular] → PPi [cytosol] + UDP-glucose [cytosol]
   Genes: UGP2

36. (No1) (HMR_4132No1)
   galactose-1-phosphate [cytosol] + UDP-glucose [cytosol] + 2.8345e-06 prot_P07902 [extracellular] → glucose-1-phosphate [cytosol] + UDP-galactose [cytosol]
   Genes: GALT

37. (No1) (HMR_4131No1)
   glucose-1-phosphate [cytosol] + UDP-galactose [cytosol] + 9.8155e-07 prot_P07902 [extracellular] → alpha-D-galactose-1-phosphate [cytosol] + UDP-glucose [cytosol]
   Genes: GALT

38. (No1) (HMR_8767No1)
   alpha-D-galactose-1-phosphate [cytosol] + H+ [cytosol] + UTP [cytosol] + 2.8345e-06 prot_P07902 [extracellular] → PPi [cytosol] + UDP-galactose [cytosol]
   Genes: GALT

39. (No1) (HMR_4128No1)
   UDP-galactose [cytosol] + 4.4587e-09 prot_Q14376 [extracellular] → UDP-glucose [cytosol]
   Genes: GALE

40. (reversible) (No1) (HMR_4128_REVNo1)
   UDP-glucose [cytosol] + 4.4587e-09 prot_Q14376 [extracellular] → UDP-galactose [cytosol]
   Genes: GALE

41. (reversible) (No1) (HMR_4131_REVNo1)
   alpha-D-galactose-1-phosphate [cytosol] + UDP-glucose [cytosol] + 2.8345e-06 prot_P07902 [extracellular] → glucose-1-phosphate [cytosol] + UDP-galactose [cytosol]
   Genes: GALT

42. (arm) (arm_HMR_4130)
   ATP + galactose → pmet_HMR_4130  (cytosol)
   Genes: GALK1 or GALK2

43. (No1) (HMR_4130No1)
   pmet_HMR_4130 [cytosol] + 3.1928e-05 prot_P51570 [extracellular] → ADP [cytosol] + alpha-D-galactose-1-phosphate [cytosol] + H+ [cytosol]
   Genes: GALK1

44. (No2) (HMR_4130No2)
   pmet_HMR_4130 [cytosol] + 0.00011111 prot_Q01415 [extracellular] → ADP [cytosol] + alpha-D-galactose-1-phosphate [cytosol] + H+ [cytosol]
   Genes: GALK2

45. (arm) (arm_HMR_4414)
   ATP + galactose → pmet_HMR_4414  (cytosol)
   Genes: GALK1 or GALK2 or FAM227B

46. (No1) (HMR_4414No1)
   3.1928e-05 prot_P51570 [extracellular] + pmet_HMR_4414 [cytosol] → ADP [cytosol] + galactose-1-phosphate [cytosol] + H+ [cytosol]
   Genes: GALK1

47. (No2) (HMR_4414No2)
   0.00011111 prot_Q01415 [extracellular] + pmet_HMR_4414 [cytosol] → ADP [cytosol] + galactose-1-phosphate [cytosol] + H+ [cytosol]
   Genes: GALK2

48. (No3) (HMR_4414No3)
   pmet_HMR_4414 [cytosol] + 3.1928e-05 prot_Q96M60 [extracellular] → ADP [cytosol] + galactose-1-phosphate [cytosol] + H+ [cytosol]
   Genes: FAM227B

49. (No1) (HMR_8766No1)
   galactose [cytosol] + H+ [cytosol] + NADPH [cytosol] + 1.9425e-06 prot_P15121 [extracellular] → galactitol [cytosol] + NADP+ [cytosol]
   Genes: AKR1B1

50. (reversible) (No1) (HMR_8766_REVNo1)
   galactitol [cytosol] + NADP+ [cytosol] + 1.9425e-06 prot_P15121 [extracellular] → galactose [cytosol] + H+ [cytosol] + NADPH [cytosol]
   Genes: AKR1B1

Genes: UGP2, GALE, GALK1, GALK2, GALT, GAA, GANC, FAM227B, GLA, GLB1, RPL36A, PFKP, PFKL, PFKM, B4GALT1, B4GALT2, KHK, ALDOC, ALDOA, LOC112694756, AKR1B1